One subsystem of Skeletal Muscle ['T3(81438)'] (ACabbia/tissueModels-distance), a genome-scale metabolic model of an organism or community that the file does not name: 8 reactions and 11 genes.
The model file names no subsystems; reactions are grouped by the subsystem or pathway that their identifiers have in BiGG, VMH, KEGG or MetaCyc, so a group may be only a fragment of its pathway.

1. 11-beta-hydroxysteroid dehydrogenase type 1, EC 1.1.1.146
   cortisone + proton + NADPH(4-) ⇌ cortisol + NADP(3-)  (endoplasmic reticulum)
   Genes: HGNC:5208

2. 11-beta-hydroxysteroid dehydrogenase type 2, EC 1.1.1.146
   cortisone + proton + NADH(2-) ⇌ cortisol + NAD(1-)  (endoplasmic reticulum)
   Genes: HGNC:5209

3. testicular 17-beta-hydroxysteroid dehydrogenase, EC 1.1.1.51, 1.1.1.62
   Estrone cytosol + proton + NADPH(4-) ⇌ 17beta-estradiol + NADP(3-)  (cytoplasm)
   Genes: HGNC:3554 or HGNC:5210

4. testicular 17-beta-hydroxysteroid dehydrogenase, EC 1.1.1.51, 1.1.1.62
   Estrone cytosol + proton + NADPH(4-) → 17beta-estradiol + NADP(3-)  (endoplasmic reticulum)
   Genes: HGNC:5215

5. 17-beta-hydroxysteroid dehydrogenase, EC 1.1.1.51, 1.1.1.62
   Estrone cytosol + proton + NADH(2-) → 17beta-estradiol + NAD(1-)  (endoplasmic reticulum)
   Genes: HGNC:5211

6. UDP-glucuronosyltransferase 1-10 precursor, microsomal, EC 2.4.1.17
   androsterone + UDP-alpha-D-glucuronate(3-) → androsterone 3-glucosiduronic acid + UDP(3-)  (endoplasmic reticulum)
   Genes: HGNC:12531 or HGNC:12540 or HGNC:12547 or HGNC:12554 or HGNC:13479

7. UDP-glucuronosyltransferase 1-10 precursor, microsomal, EC 2.4.1.17
   testosterone + UDP-alpha-D-glucuronate(3-) → testosterone 17-glucosiduronic acid + UDP(3-)  (endoplasmic reticulum)
   Genes: HGNC:12531 or HGNC:12540 or HGNC:13479

8. UDP-glucuronosyltransferase 1-10 precursor, microsomal
   17beta-hydroxy-5alpha-androstan-3-one + UDP-alpha-D-glucuronate(3-) → 5alpha-Dihydrotestosterone glucuronide + UDP(3-)  (endoplasmic reticulum)
   Genes: HGNC:13479

Genes: HGNC:5208, HGNC:5209, HGNC:3554, HGNC:5210, HGNC:5215, HGNC:5211, HGNC:12531, HGNC:12540, HGNC:12547, HGNC:12554, HGNC:13479

Subsystem: Steroid Metabolism